Pentose phosphate pathway in an organism or community that the file does not name
Subsystem of TBepi3475_SEED_model (joshamilton/Hamilton_acI_2017), a genome-scale metabolic model of an organism or community that the file does not name. It holds 9 reactions and 9 genes.
The model file names no subsystems; reactions are grouped by the subsystem or pathway that their identifiers have in BiGG, VMH, KEGG or MetaCyc, so a group may be only a fragment of its pathway.

1. beta-D-Glucose-6-phosphate:NADP+ 1-oxoreductase, EC 1.1.1.49
   NADP + beta-D-Glucose 6-phosphate <-> H+ + 6-phospho-D-glucono-1-5-lactone + NADPH  (cytosol_0)
   Genes: TBepi3475_CDS_1721

2. 6-Phospho-D-glucono-1,5-lactone lactonohydrolase, EC 3.1.1.31
   H2O + 6-phospho-D-glucono-1-5-lactone -> H+ + 6-Phospho-D-gluconate  (cytosol_0)
   Genes: TBepi3475_CDS_1723

3. 6-Phospho-D-gluconate:NADP+ 2-oxidoreductase (decarboxylating), EC 1.1.1.44
   NADP + 6-Phospho-D-gluconate -> CO2 + D-Ribulose5-phosphate + NADPH  (cytosol_0)
   Genes: TBepi3475_CDS_1722

4. D-Ribulose-5-phosphate 3-epimerase, EC 5.1.3.1
   D-Ribulose5-phosphate <-> D-Xylulose5-phosphate  (cytosol_0)
   Genes: TBepi3475_CDS_1384

5. Sedoheptulose-7-phosphate:D-glyceraldehyde-3-phosphate, EC 2.2.1.1
   Sedoheptulose7-phosphate + Glyceraldehyde3-phosphate <-> D-Xylulose5-phosphate + ribose-5-phosphate  (cytosol_0)
   Genes: TBepi3475_CDS_1086

6. ATP:D-ribose-5-phosphate pyrophosphotransferase, EC 2.7.6.1
   ATP + ribose-5-phosphate <-> AMP + PRPP  (cytosol_0)
   Genes: TBepi3475_CDS_1612

7. D-Ribose-5-phosphate ketol-isomerase, EC 5.3.1.6
   ribose-5-phosphate <-> D-Ribulose5-phosphate  (cytosol_0)
   Genes: TBepi3475_CDS_1589

8. 2-Deoxy-D-ribose-5-phosphate acetaldehyde-lyase, EC 4.1.2.4
   deoxyribose-5-phosphate <-> Glyceraldehyde3-phosphate + Acetaldehyde  (cytosol_0)
   Genes: TBepi3475_CDS_1730

9. Sedoheptulose-7-phosphate:D-glyceraldehyde-3-phosphate, EC 2.2.1.2
   Sedoheptulose7-phosphate + Glyceraldehyde3-phosphate <-> D-Erythrose4-phosphate + D-fructose-6-phosphate  (cytosol_0)
   Genes: TBepi3475_CDS_1087